Pathway: Tryptophan metabolism - Brucella suis VBI22
KEGG pathway bsv00380
Organism: Brucella suis VBI22 (Prokaryotes > Bacteria > Alphaproteobacteria > Brucella)
The steps and any description are KEGG's general ones. This genome's genes are matched to them by orthology.
Class: Metabolism > Amino acid metabolism

[Reactions]
  3-Hydroxyanthranilate => Cinnavalininate. 2 3-Hydroxyanthranilate + 4 Oxygen <=> Cinnavalininate + 2 Superoxide + 2 Hydrogen peroxide + 2 H+ (R02670, EC 1.11.1.6). Catalysed by catalase: katA (BSVBI22_B0351).
  Indole-3-acetaldehyde => Indole-3-acetate. Indole-3-acetaldehyde + NAD+ + H2O <=> Indole-3-acetate + NADH + H+ (R02678, EC 1.2.1.3). Catalysed by aldehyde dehydrogenase (NAD+): BSVBI22_B0665, BSVBI22_B1005.
  (Indol-3-yl)acetamide => Indole-3-acetate. (Indol-3-yl)acetamide + H2O <=> Indole-3-acetate + Ammonia (R03096, EC 3.5.1.4). Catalysed by amidase: BSVBI22_B0098, BSVBI22_B1094.
  2-Oxoadipate => Glutaryl-CoA. 2-Oxoadipate + CoA + NAD+ <=> Glutaryl-CoA + CO2 + NADH + H+ (R01933, EC 1.2.1.-). Catalysed by dihydrolipoyl dehydrogenase: lpdA-1 (BSVBI22_A1122), lpdA-2 (BSVBI22_A1914), lpdA-3 (BSVBI22_B0521); 2-oxoglutarate dehydrogenase E2 component (dihydrolipoamide succinyltransferase): sucB (BSVBI22_A1918).
  Glutaryl-CoA => Crotonoyl-CoA. Glutaryl-CoA + Electron-transferring flavoprotein <=> Crotonoyl-CoA + Reduced electron-transferring flavoprotein + CO2 (R02488, EC 1.3.8.6). Catalysed by glutaryl-CoA dehydrogenase: BSVBI22_A1081.
  Crotonoyl-CoA => (S)-3-Hydroxybutanoyl-CoA. (S)-3-Hydroxybutanoyl-CoA <=> Crotonoyl-CoA + H2O (R03026, EC 4.2.1.17). Catalysed by enoyl-CoA hydratase: BSVBI22_A2180, BSVBI22_B0218, BSVBI22_B1078; 3-hydroxyacyl-CoA dehydrogenase / enoyl-CoA hydratase / 3-hydroxybutyryl-CoA epimerase: fadB (BSVBI22_B0785).
  (S)-3-Hydroxybutanoyl-CoA => Acetoacetyl-CoA. (S)-3-Hydroxybutanoyl-CoA + NAD+ <=> Acetoacetyl-CoA + NADH + H+ (R01975, EC 1.1.1.35). Catalysed by 3-hydroxyacyl-CoA dehydrogenase / enoyl-CoA hydratase / 3-hydroxybutyryl-CoA epimerase: fadB.
  Acetoacetyl-CoA => Acetyl-CoA. 2 Acetyl-CoA <=> CoA + Acetoacetyl-CoA (R00238, EC 2.3.1.9). Catalysed by acetyl-CoA C-acetyltransferase: phbA-1 (BSVBI22_A1768), phbA-2 (BSVBI22_B0444), BSVBI22_B0786.
  5-Hydroxyindoleacetaldehyde => 5-Hydroxyindoleacetate. 5-Hydroxyindoleacetaldehyde + NAD+ + H2O <=> 5-Hydroxyindoleacetate + H+ + NADH (R04903, EC 1.2.1.3). Catalysed by aldehyde dehydrogenase (NAD+): BSVBI22_B0665, BSVBI22_B1005.
